L_paracasei (cdanielmachado/carveme_paper): Glycine and Serine Metabolism
Organism: an organism or community that the file does not name
8 reactions and 7 genes.
The model file names no subsystems; reactions are grouped by the subsystem or pathway that their identifiers have in BiGG, VMH, KEGG or MetaCyc, so a group may be only a fragment of its pathway.

1. D-serine dehydrogenase
   NADP+ + D-Serine <-> 2-Aminomalonate semialdehyde + H+ + NADPH  (cytosol)
   Genes: ATCCSD5275_02600

2. L-serine dehydrogenase, EC 1.1.1.276
   NADP+ + L-Serine <-> 2-Aminomalonate semialdehyde + H+ + NADPH  (cytosol)
   Genes: ATCCSD5275_02149 or ATCCSD5275_02600

3. Glycerate kinase, EC 2.7.1.31
   ATP + (R)-Glycerate -> D-Glycerate 2-phosphate + ADP + H+  (cytosol)

4. Phosphoglycerate dehydrogenase, EC 1.1.1.95
   3-Phospho-D-glycerate + NAD+ -> 3-Phosphohydroxypyruvate + H+ + NADH  (cytosol)
   Genes: ATCCSD5275_02236

5. Phosphoserine transaminase, EC 2.6.1.52
   3-Phosphohydroxypyruvate + L-Glutamate -> 2-Oxoglutarate + O-Phospho-L-serine  (cytosol)

6. Phosphoserine phosphatase (L-serine), EC 3.1.3.3
   H2O + O-Phospho-L-serine -> Phosphate + L-Serine  (cytosol)
   Genes: ATCCSD5275_00916

7. Glycine hydroxymethyltransferase, reversible, EC 2.1.2.1
   L-Serine + 5,6,7,8-Tetrahydrofolate <-> Glycine + H2O + 5,10-Methylenetetrahydrofolate  (cytosol)
   Genes: ATCCSD5275_02370

8. L-serine deaminase, EC 4.3.1.19
   L-Serine -> Ammonium + Pyruvate  (cytosol)
   Genes: ATCCSD5275_02328 and ATCCSD5275_02329